One subsystem of Path2Models BMID000000141524, a genome-scale metabolic model of Thiomonas intermedia (strain K12): 4 reactions and 8 genes.
The model assigns no subsystems; reactions are grouped by the KEGG pathway of their KEGG reaction, so a group may be only a fragment of its pathway. Arrows are two-way because the pipeline did not curate directions.

- H(+) + dTDP-4-dehydro-6-deoxy-L-mannose(2-) + NADPH <-> NADP(+) + dTDP-6-deoxy-beta-L-mannose in the intracellular. dTDP-6-deoxy-L-talose:NADP+ 4-oxidoreductase (EC 1.1.1.133, 1.1.1.134), encoded by Tint_2567 or MetaCyc_GH6C_2606_MONOMER.
- dTDP-4-dehydro-6-deoxy-L-mannose(2-) <-> dTDP-4-dehydro-6-deoxy-alpha-D-glucose in the intracellular. dTDP-4-dehydro-6-deoxy-D-glucose 3,5-epimerase (EC 5.1.3.13), encoded by Tint_2565 or MetaCyc_GH6C_2604_MONOMER.
- H2O + dTDP-4-dehydro-6-deoxy-alpha-D-glucose <-> dTDP-alpha-D-glucose in the intracellular. dTDPglucose 4,6-hydro-lyase (EC 4.2.1.46), encoded by Tint_2568 or MetaCyc_GH6C_2607_MONOMER.
- H(+) + diphosphate(3-) + dTDP-alpha-D-glucose <-> H(+) + dTTP(3-) + alpha-D-glucose 1-phosphate(2-) in the intracellular. dTTP:alpha-D-glucose-1-phosphate thymidylyltransferase (EC 2.7.7.24, 2.7.7.33), encoded by Tint_2566 or MetaCyc_GH6C_2605_MONOMER.

Genes: Tint_2567, MetaCyc_GH6C_2606_MONOMER, Tint_2565, MetaCyc_GH6C_2604_MONOMER, Tint_2568, MetaCyc_GH6C_2607_MONOMER, Tint_2566, MetaCyc_GH6C_2605_MONOMER

Subsystem: Polyketide sugar unit biosynthesis